One subsystem of Path2Models BMID000000142845, a genome-scale metabolic model of Marinobacter adhaerens (strain HP15): 2 reactions and 4 genes.
The model assigns no subsystems; reactions are grouped by the KEGG pathway of their KEGG reaction, so a group may be only a fragment of its pathway. Arrows are two-way because the pipeline did not curate directions.

reaction | equation | compartment | EC | gene rule | PMID
L-tyrosine:2-oxoglutarate aminotransferase | 2-oxoglutarate + L-tyrosine zwitterion ⇌ 3-(4-hydroxyphenyl)pyruvate + L-glutamate | intracellular | 2.6.1.1, 2.6.1.5, 2.6.1.57, 2.6.1.9 | HP15_1371 or HP15_3271 or HP15_1363 or HP15_2427 | -
L-Tyrosine:oxygen oxidoreductase (deaminating) | H(+) + H2O + dioxygen + L-tyrosine zwitterion ⇌ H(+) + NH4(+) + 3-(4-hydroxyphenyl)pyruvate + hydrogen peroxide | intracellular | 1.4.3.2 | HP15_1363 or HP15_1371 or HP15_2427 or HP15_3271 | -

Subsystem: Isoquinoline alkaloid biosynthesis